Transport in Schleiferilactobacillus harbinensis DSM 16991
Subsystem of Lactobacillus harbinensis DSM 16991 (Tjmoutinho/Lactobacillus), a genome-scale metabolic model of Schleiferilactobacillus harbinensis DSM 16991. It holds 108 reactions and 89 genes.
The model file names no subsystems; reactions are grouped by the subsystem or pathway that their identifiers have in BiGG, VMH, KEGG or MetaCyc, so a group may be only a fragment of its pathway.

- 2 H+ [cytosol] + H2 [cytosol] + Ubiquinone-8 [cytosol] => 2 H+ [extracellular] + Ubiquinol-8 [cytosol]. hydrogenase (ubiquinone-8: 2 protons) (EC 1.18.99.1), encoded by 1122147_._3_._peg_._208.
- H2O [cytosol] + ATP [cytosol] + Galactose [extracellular] => ADP [cytosol] + Phosphate [cytosol] + H+ [cytosol] + Galactose [cytosol]. D-galactose transport via ABC system, encoded by 1122147_._3_._peg_._18 and 1122147_._3_._peg_._19 and 1122147_._3_._peg_._20.
- H2O [cytosol] + ATP [cytosol] + L-methionine R-oxide [extracellular] => ADP [cytosol] + Phosphate [cytosol] + H+ [cytosol] + L-methionine R-oxide [cytosol]. L-methionine R-oxide transport via ABC system, encoded by 1122147_._3_._peg_._507 and 1122147_._3_._peg_._510.
- H2O [cytosol] + ATP [cytosol] + Pb [cytosol] => ADP [cytosol] + Phosphate [cytosol] + H+ [cytosol] + Pb [extracellular]. Lead (Pb+2) ABC transporter, encoded by 1122147_._3_._peg_._1051 or 1122147_._3_._peg_._1643 or 1122147_._3_._peg_._2502 or 1122147_._3_._peg_._387.
- Glycine [extracellular] + H+ [extracellular] <=> Glycine [cytosol] + H+ [cytosol]. glycine transport in/out via proton symport (EC 2.A.3.1.-), encoded by 1122147_._3_._peg_._1974.
- H2O [cytosol] + ATP [cytosol] + L-alanylglycine [extracellular] => ADP [cytosol] + Phosphate [cytosol] + H+ [cytosol] + L-alanylglycine [cytosol]. oligopeptide-transporting ATPase (EC 3.6.3.23, 3.A.1.5.-), encoded by (1122147_._3_._peg_._1866 or 1122147_._3_._peg_._994) or (1122147_._3_._peg_._1868 or 1122147_._3_._peg_._992) or (1122147_._3_._peg_._1865 or 1122147_._3_._peg_._993) or (1122147_._3_._peg_._1409 or 1122147_._3_._peg_._1575 or 1122147_._3_._peg_._1869 or 1122147_._3_._peg_._2978 or 1122147_._3_._peg_._616 or 1122147_._3_._peg_._989 or 1122147_._3_._peg_._990).
- H2O [cytosol] + ATP [cytosol] + ala-L-Thr-L [extracellular] => ADP [cytosol] + Phosphate [cytosol] + H+ [cytosol] + ala-L-Thr-L [cytosol]. Dipeptide transport via ABC system (ala-thr) (EC 3.A.1.5.-), encoded by (1122147_._3_._peg_._1866 or 1122147_._3_._peg_._994) or (1122147_._3_._peg_._1868 or 1122147_._3_._peg_._992) or (1122147_._3_._peg_._1865 or 1122147_._3_._peg_._993) or (1122147_._3_._peg_._1409 or 1122147_._3_._peg_._1575 or 1122147_._3_._peg_._1869 or 1122147_._3_._peg_._2978 or 1122147_._3_._peg_._616 or 1122147_._3_._peg_._989 or 1122147_._3_._peg_._990).
- H2O [cytosol] + ATP [cytosol] + ala-L-glu-L [extracellular] => ADP [cytosol] + Phosphate [cytosol] + H+ [cytosol] + ala-L-glu-L [cytosol]. Dipeptide transport via ABC system (ala-glu) (EC 3.A.1.5.-), encoded by (1122147_._3_._peg_._1866 or 1122147_._3_._peg_._994) or (1122147_._3_._peg_._1868 or 1122147_._3_._peg_._992) or (1122147_._3_._peg_._1865 or 1122147_._3_._peg_._993) or (1122147_._3_._peg_._1409 or 1122147_._3_._peg_._1575 or 1122147_._3_._peg_._1869 or 1122147_._3_._peg_._2978 or 1122147_._3_._peg_._616 or 1122147_._3_._peg_._989 or 1122147_._3_._peg_._990).
- Phosphoenolpyruvate [cytosol] + Salicin [extracellular] <=> Pyruvate [cytosol] + Salicin-6P [cytosol]. salicin transport via PEP:Pyr PTS, encoded by (1122147_._3_._peg_._1789 or 1122147_._3_._peg_._2700 or 1122147_._3_._peg_._880) and (1122147_._3_._peg_._1789 or 1122147_._3_._peg_._2700 or 1122147_._3_._peg_._880) and (1122147_._3_._peg_._1789 or 1122147_._3_._peg_._2700 or 1122147_._3_._peg_._880) and 1122147_._3_._peg_._397.
- Phosphoenolpyruvate [cytosol] + GLUM [extracellular] <=> Pyruvate [cytosol] + D-Glucosamine phosphate [cytosol]. D-glucosamine transport via PEP:Pyr PTS, encoded by 1122147_._3_._peg_._397.
- Phosphoenolpyruvate [cytosol] + D-Fructose [extracellular] <=> Pyruvate [cytosol] + D-fructose-1-phosphate [cytosol]. D-fructose transport via PEP:Pyr PTS, encoded by 1122147_._3_._peg_._1248 and 1122147_._3_._peg_._1248 and 1122147_._3_._peg_._1248 and 1122147_._3_._peg_._397.
- Phosphoenolpyruvate [cytosol] + D-Mannitol [extracellular] <=> Pyruvate [cytosol] + D-mannitol-1-phosphate [cytosol]. mannitol transport via PEP:Pyr PTS, encoded by 1122147_._3_._peg_._397.
- Phosphoenolpyruvate [cytosol] + Maltose [extracellular] <=> Pyruvate [cytosol] + maltose-6-phosphate [cytosol]. maltose transport via PEP:Pyr PTS, encoded by 1122147_._3_._peg_._397.
- Phosphoenolpyruvate [cytosol] + Sucrose [extracellular] <=> Pyruvate [cytosol] + 6-Phosphosucrose [cytosol]. sucrose transport via PEP:Pyr PTS, encoded by (1122147_._3_._peg_._2098 or 1122147_._3_._peg_._585) and (1122147_._3_._peg_._2098 or 1122147_._3_._peg_._585) and 1122147_._3_._peg_._397.
- Phosphoenolpyruvate [cytosol] + Dulcose [extracellular] <=> Pyruvate [cytosol] + Galactitol 1-phosphate [cytosol]. Galactitol transport via PEP:Pyr PTS, encoded by 1122147_._3_._peg_._397 and 1122147_._3_._peg_._495.
- Phosphoenolpyruvate [cytosol] + N-Acetyl-D-glucosamine [extracellular] <=> Pyruvate [cytosol] + N-Acetyl-D-glucosamine 6-phosphate [cytosol]. N-Acetyl-D-glucosamine transport via PEP:Pyr PTS, encoded by 1122147_._3_._peg_._397.
- Phosphoenolpyruvate [cytosol] + Ursin [extracellular] <=> Pyruvate [cytosol] + Arbutin-6P [cytosol]. arbutin transport via PEP:Pyr PTS, encoded by (1122147_._3_._peg_._1789 or 1122147_._3_._peg_._2700 or 1122147_._3_._peg_._880) and (1122147_._3_._peg_._1789 or 1122147_._3_._peg_._2700 or 1122147_._3_._peg_._880) and (1122147_._3_._peg_._1789 or 1122147_._3_._peg_._2700 or 1122147_._3_._peg_._880) and 1122147_._3_._peg_._397.
- Phosphoenolpyruvate [cytosol] + Sorbitol [extracellular] <=> Pyruvate [cytosol] + Sorbitol 6-phosphate [cytosol]. D-sorbitol transport via PEP:Pyr PTS, encoded by 1122147_._3_._peg_._397.
- Phosphoenolpyruvate [cytosol] + D-Mannose [extracellular] <=> Pyruvate [cytosol] + D-mannose-6-phosphate [cytosol]. D-mannose transport via PEP:Pyr PTS, encoded by 1122147_._3_._peg_._2497 or (1122147_._3_._peg_._2498 and 1122147_._3_._peg_._2499 and 1122147_._3_._peg_._2499 and 1122147_._3_._peg_._397).
- D-Glucose [extracellular] + Phosphoenolpyruvate [cytosol] <=> Pyruvate [cytosol] + D-glucose-6-phosphate [cytosol]. D-glucose transport via PEP:Pyr PTS, encoded by 1122147_._3_._peg_._397.
- Phosphoenolpyruvate [cytosol] + TRHL [extracellular] <=> Pyruvate [cytosol] + Trehalose 6-phosphate [cytosol]. trehalose transport via PEP:Pyr PTS, encoded by (1122147_._3_._peg_._1205 or 1122147_._3_._peg_._1206) and (1122147_._3_._peg_._1205 or 1122147_._3_._peg_._1206) and 1122147_._3_._peg_._397.
- Phosphoenolpyruvate [cytosol] + CELB [extracellular] <=> Pyruvate [cytosol] + cellobiose 6-phoshate [cytosol]. cellobiose transport via PEP:Pyr PTS, encoded by ((1122147_._3_._peg_._1068 or 1122147_._3_._peg_._1471 or 1122147_._3_._peg_._1539 or 1122147_._3_._peg_._1711 or 1122147_._3_._peg_._1758 or 1122147_._3_._peg_._2166 or 1122147_._3_._peg_._2247 or 1122147_._3_._peg_._484) and 1122147_._3_._peg_._2165) or 1122147_._3_._peg_._2040.
- H2O [cytosol] + ATP [cytosol] + Cd2+ [cytosol] => ADP [cytosol] + Phosphate [cytosol] + H+ [cytosol] + Cd2+ [extracellular]. Cadmium-translocating P-type ATPase (EC 3.6.3.3, 3.6.3.46, 3.A.3.-.-), encoded by 1122147_._3_._peg_._1051 or 1122147_._3_._peg_._1643 or 1122147_._3_._peg_._2502 or 1122147_._3_._peg_._387.
- H2O [cytosol] + ATP [cytosol] + Glycerol-3-phosphate [extracellular] => ADP [cytosol] + Phosphate [cytosol] + H+ [cytosol] + Glycerol-3-phosphate [cytosol]. ATP phosphohydrolase (glycerol-3-phosphate-importing) (EC 3.6.3.20, 7.6.2.j), encoded by (1122147_._3_._peg_._2356 or 1122147_._3_._peg_._2984) or (1122147_._3_._peg_._2358 or 1122147_._3_._peg_._2982) or 1122147_._3_._peg_._2357.
- H2O [cytosol] => H2O [extracellular]. H2Ot5, no gene assigned.
- H+ [extracellular] + chromate [cytosol] <=> H+ [cytosol] + chromate [extracellular]. chromate transport out via proton antiport (EC 2.A.51.-.-), encoded by 1122147_._3_._peg_._1762 or 1122147_._3_._peg_._1763.
- H2O [cytosol] + ATP [cytosol] + Cys-Gly [extracellular] => ADP [cytosol] + Phosphate [cytosol] + H+ [cytosol] + Cys-Gly [cytosol]. oligopeptide-transporting ATPase (EC 3.6.3.23, 3.A.1.5.-), encoded by (1122147_._3_._peg_._1866 or 1122147_._3_._peg_._994) or (1122147_._3_._peg_._1868 or 1122147_._3_._peg_._992) or (1122147_._3_._peg_._1865 or 1122147_._3_._peg_._993) or (1122147_._3_._peg_._1409 or 1122147_._3_._peg_._1575 or 1122147_._3_._peg_._1869 or 1122147_._3_._peg_._2978 or 1122147_._3_._peg_._616 or 1122147_._3_._peg_._989 or 1122147_._3_._peg_._990).
- H+ [extracellular] + GLCN [extracellular] <=> H+ [cytosol] + GLCN [cytosol]. D-gluconate transport via proton symport, reversible, encoded by 1122147_._3_._peg_._2620.
- NH3 [extracellular] <=> NH3 [cytosol]. Ammonia transport via diffusion, encoded by 1122147_._3_._peg_._2588.
- H2O [cytosol] + ATP [cytosol] + hexanesulfonate [extracellular] => ADP [cytosol] + Phosphate [cytosol] + H+ [cytosol] + hexanesulfonate [cytosol]. hexanesulfonate transport via ABC system, encoded by 1122147_._3_._peg_._1523.
- H2O [cytosol] + ATP [cytosol] + Gly-Met [extracellular] => ADP [cytosol] + Phosphate [cytosol] + H+ [cytosol] + Gly-Met [cytosol]. oligopeptide-transporting ATPase (EC 3.6.3.23, 3.A.1.5.-), encoded by (1122147_._3_._peg_._1866 or 1122147_._3_._peg_._994) or (1122147_._3_._peg_._1868 or 1122147_._3_._peg_._992) or (1122147_._3_._peg_._1865 or 1122147_._3_._peg_._993) or (1122147_._3_._peg_._1409 or 1122147_._3_._peg_._1575 or 1122147_._3_._peg_._1869 or 1122147_._3_._peg_._2978 or 1122147_._3_._peg_._616 or 1122147_._3_._peg_._989 or 1122147_._3_._peg_._990).
- H2O [cytosol] + ATP [cytosol] + Phosphate [extracellular] <=> ADP [cytosol] + 2 Phosphate [cytosol] + H+ [cytosol]. phosphate-transporting ATPase (EC 3.6.3.27, 3.A.1.7.-, 7.3.2.1), encoded by (1122147_._3_._peg_._2235 or 1122147_._3_._peg_._3004 or 1122147_._3_._peg_._338) and (1122147_._3_._peg_._334 or 1122147_._3_._peg_._335) and 1122147_._3_._peg_._336 and 1122147_._3_._peg_._337.
- H2O [cytosol] + ATP [cytosol] + L-Methionine [extracellular] => ADP [cytosol] + Phosphate [cytosol] + L-Methionine [cytosol] + H+ [cytosol]. nonpolar-amino-acid-transporting ATPase (EC 3.6.3.22), encoded by 1122147_._3_._peg_._507 and 1122147_._3_._peg_._510.
- 0.5 O2 [cytosol] + 2.5 H+ [cytosol] + Ubiquinol-8 [cytosol] => H2O [cytosol] + 2.5 H+ [extracellular] + Ubiquinone-8 [cytosol]. cytochrome oxidase bo3 (ubiquinol-8: 2.5 protons), encoded by 1122147_._3_._peg_._208 and 1122147_._3_._peg_._209.
- H2O [cytosol] + ATP [cytosol] + Choline sulfate [extracellular] => ADP [cytosol] + Phosphate [cytosol] + H+ [cytosol] + Choline sulfate [cytosol]. Choline ABC transport, encoded by 1122147_._3_._peg_._791.
- H2O [cytosol] + ATP [cytosol] + Zn2+ [extracellular] => ADP [cytosol] + Phosphate [cytosol] + Zn2+ [cytosol] + H+ [cytosol]. zinc transport via ABC system (EC 3.A.1.15.-, 7.2.2.s), encoded by 1122147_._3_._peg_._1203.
- H2O [cytosol] + ATP [cytosol] + Choline [extracellular] => ADP [cytosol] + Phosphate [cytosol] + H+ [cytosol] + Choline [cytosol]. choline transport via ABC system, encoded by 1122147_._3_._peg_._791.
- H2O [cytosol] + ATP [cytosol] + ala-L-asp-L [extracellular] => ADP [cytosol] + Phosphate [cytosol] + H+ [cytosol] + ala-L-asp-L [cytosol]. oligopeptide-transporting ATPase (EC 3.6.3.23, 3.A.1.5.-), encoded by (1122147_._3_._peg_._1866 or 1122147_._3_._peg_._994) or (1122147_._3_._peg_._1868 or 1122147_._3_._peg_._992) or (1122147_._3_._peg_._1865 or 1122147_._3_._peg_._993) or (1122147_._3_._peg_._1409 or 1122147_._3_._peg_._1575 or 1122147_._3_._peg_._1869 or 1122147_._3_._peg_._2978 or 1122147_._3_._peg_._616 or 1122147_._3_._peg_._989 or 1122147_._3_._peg_._990).
- H2O [cytosol] + ATP [cytosol] + ethanesulfonate [extracellular] => ADP [cytosol] + Phosphate [cytosol] + H+ [cytosol] + ethanesulfonate [cytosol]. ethanesulfonate transport via ABC system, encoded by 1122147_._3_._peg_._1523.
- H2O [cytosol] + ATP [cytosol] + Taurine [extracellular] => ADP [cytosol] + Phosphate [cytosol] + H+ [cytosol] + Taurine [cytosol]. ATP phosphohydrolase (taurine-importing) (EC 3.6.3.36, 3.A.1.17.-), encoded by 1122147_._3_._peg_._1523.
- H2O [cytosol] + ATP [cytosol] + Gly-Phe [extracellular] => ADP [cytosol] + Phosphate [cytosol] + H+ [cytosol] + Gly-Phe [cytosol]. Gly-Phe ABC transporters (EC 3.A.1.5.-), encoded by (1122147_._3_._peg_._1866 or 1122147_._3_._peg_._994) or (1122147_._3_._peg_._1868 or 1122147_._3_._peg_._992) or (1122147_._3_._peg_._1865 or 1122147_._3_._peg_._993) or (1122147_._3_._peg_._1409 or 1122147_._3_._peg_._1575 or 1122147_._3_._peg_._1869 or 1122147_._3_._peg_._2978 or 1122147_._3_._peg_._616 or 1122147_._3_._peg_._989 or 1122147_._3_._peg_._990).
- H+ [extracellular] + D-Serine [extracellular] <=> H+ [cytosol] + D-Serine [cytosol]. D-serine transport via proton symport (EC 2.A.3.1.-), encoded by 1122147_._3_._peg_._1974.
- L-Serine [extracellular] + H+ [extracellular] <=> L-Serine [cytosol] + H+ [cytosol]. SERt2 (EC 2.A.42.-.-), encoded by 1122147_._3_._peg_._1974.
- H+ [extracellular] + Xylose [extracellular] <=> H+ [cytosol] + Xylose [cytosol]. D-xylose transport in via proton symport, encoded by 1122147_._3_._peg_._1192.
- H2O [cytosol] + ATP [cytosol] + D-Methionine [extracellular] => ADP [cytosol] + Phosphate [cytosol] + H+ [cytosol] + D-Methionine [cytosol]. D-methionine transport via ABC system (EC 7.4.2.j), encoded by 1122147_._3_._peg_._507 and 1122147_._3_._peg_._510.
- H2O [cytosol] + ATP [cytosol] + Butyro-betaine [extracellular] => ADP [cytosol] + Phosphate [cytosol] + H+ [cytosol] + Butyro-betaine [cytosol]. Butyro-betaine ABC transport, encoded by 1122147_._3_._peg_._2125 and 1122147_._3_._peg_._2126 and 1122147_._3_._peg_._2126.
- H2O [cytosol] + ATP [cytosol] + Gly-Cys [extracellular] => ADP [cytosol] + Phosphate [cytosol] + H+ [cytosol] + Gly-Cys [cytosol]. Gly-Cys ABC transporters (EC 3.A.1.5.-), encoded by (1122147_._3_._peg_._1866 or 1122147_._3_._peg_._994) or (1122147_._3_._peg_._1868 or 1122147_._3_._peg_._992) or (1122147_._3_._peg_._1865 or 1122147_._3_._peg_._993) or (1122147_._3_._peg_._1409 or 1122147_._3_._peg_._1575 or 1122147_._3_._peg_._1869 or 1122147_._3_._peg_._2978 or 1122147_._3_._peg_._616 or 1122147_._3_._peg_._989 or 1122147_._3_._peg_._990).
- H+ [extracellular] + XAN [extracellular] <=> H+ [cytosol] + XAN [cytosol]. Xanthine ion-coupled transport (EC 2.A.40.-.-), encoded by 1122147_._3_._peg_._2150.
- H2O [cytosol] + ATP [cytosol] + Gly-Gln [extracellular] => ADP [cytosol] + Phosphate [cytosol] + H+ [cytosol] + Gly-Gln [cytosol]. oligopeptide-transporting ATPase (EC 3.6.3.23, 3.A.1.5.-), encoded by (1122147_._3_._peg_._1866 or 1122147_._3_._peg_._994) or (1122147_._3_._peg_._1868 or 1122147_._3_._peg_._992) or (1122147_._3_._peg_._1865 or 1122147_._3_._peg_._993) or (1122147_._3_._peg_._1409 or 1122147_._3_._peg_._1575 or 1122147_._3_._peg_._1869 or 1122147_._3_._peg_._2978 or 1122147_._3_._peg_._616 or 1122147_._3_._peg_._989 or 1122147_._3_._peg_._990).
- H+ [extracellular] + D-Alanine [extracellular] <=> H+ [cytosol] + D-Alanine [cytosol]. D-alanine transport via proton symport (EC 2.A.3.1.-), encoded by 1122147_._3_._peg_._1974 or 1122147_._3_._peg_._1974.
- H2O [cytosol] + ATP [cytosol] + Isethionate [extracellular] => ADP [cytosol] + Phosphate [cytosol] + H+ [cytosol] + Isethionate [cytosol]. Isethionate transport via ABC system, encoded by 1122147_._3_._peg_._1523.
- H2O [cytosol] + ATP [cytosol] + butanesulfonate [extracellular] => ADP [cytosol] + Phosphate [cytosol] + H+ [cytosol] + butanesulfonate [cytosol]. butanesulfonate transport via ABC system, encoded by 1122147_._3_._peg_._1523.
- H2O [cytosol] + ATP [cytosol] + BET [extracellular] => ADP [cytosol] + Phosphate [cytosol] + H+ [cytosol] + BET [cytosol]. Glycine betaine transport via ABC system (EC 3.A.1.12.-), encoded by (1122147_._3_._peg_._2125 and 1122147_._3_._peg_._2126 and 1122147_._3_._peg_._2126) or 1122147_._3_._peg_._2125.
- H2O [cytosol] + ATP [cytosol] + Gly-Tyr [extracellular] => ADP [cytosol] + Phosphate [cytosol] + H+ [cytosol] + Gly-Tyr [cytosol]. Gly-Try ABC transporters (EC 3.A.1.5.-), encoded by (1122147_._3_._peg_._1866 or 1122147_._3_._peg_._994) or (1122147_._3_._peg_._1868 or 1122147_._3_._peg_._992) or (1122147_._3_._peg_._1865 or 1122147_._3_._peg_._993) or (1122147_._3_._peg_._1409 or 1122147_._3_._peg_._1575 or 1122147_._3_._peg_._1869 or 1122147_._3_._peg_._2978 or 1122147_._3_._peg_._616 or 1122147_._3_._peg_._989 or 1122147_._3_._peg_._990).
- H2O [cytosol] + ATP [cytosol] + fe3 [extracellular] => ADP [cytosol] + Phosphate [cytosol] + H+ [cytosol] + fe3 [cytosol]. ATP phosphohydrolase (ferric-ion-transporting) (EC 3.6.3.30, 7.2.2.e), no gene assigned.
- H+ [cytosol] + Na+ [extracellular] <=> H+ [extracellular] + Na+ [cytosol]. Proton sodium antiport, encoded by 1122147_._3_._peg_._2780 or (1122147_._3_._peg_._1429 or 1122147_._3_._peg_._287) or (1122147_._3_._peg_._1429 or 1122147_._3_._peg_._287).
- Mn2+ [extracellular] + H+ [extracellular] => Mn2+ [cytosol] + H+ [cytosol]. manganese transport in via proton symport (EC 2.A.55.-.-), encoded by 1122147_._3_._peg_._1472.
- Co2+ [cytosol] <=> Co2+ [extracellular]. cobalt transport in/out via permease (no H+), encoded by 1122147_._3_._peg_._362 or 1122147_._3_._peg_._985.
- H2O [cytosol] + ATP [cytosol] + ARSENOBETAINE [extracellular] => ADP [cytosol] + Phosphate [cytosol] + H+ [cytosol] + ARSENOBETAINE [cytosol]. arsenobetaine transport in via ABC system, encoded by 1122147_._3_._peg_._2125 and 1122147_._3_._peg_._2126 and 1122147_._3_._peg_._2126.
- H2O [cytosol] + ATP [cytosol] + L-Methionine S-oxide [extracellular] => ADP [cytosol] + Phosphate [cytosol] + H+ [cytosol] + L-Methionine S-oxide [cytosol]. L-methionine S-oxide transport via ABC system, encoded by 1122147_._3_._peg_._507 and 1122147_._3_._peg_._510.
- H2O [cytosol] + ATP [cytosol] + Hg2+ [cytosol] => ADP [cytosol] + Phosphate [cytosol] + H+ [cytosol] + Hg2+ [extracellular]. Mercury (Hg+2) ABC transporter, encoded by 1122147_._3_._peg_._1051 or 1122147_._3_._peg_._1643 or 1122147_._3_._peg_._2502 or 1122147_._3_._peg_._387.
- H2O [cytosol] + ATP [cytosol] + Ala-Leu [extracellular] => ADP [cytosol] + Phosphate [cytosol] + H+ [cytosol] + Ala-Leu [cytosol]. oligopeptide-transporting ATPase (EC 3.6.3.23, 3.A.1.5.-), encoded by (1122147_._3_._peg_._1866 or 1122147_._3_._peg_._994) or (1122147_._3_._peg_._1868 or 1122147_._3_._peg_._992) or (1122147_._3_._peg_._1865 or 1122147_._3_._peg_._993) or (1122147_._3_._peg_._1409 or 1122147_._3_._peg_._1575 or 1122147_._3_._peg_._1869 or 1122147_._3_._peg_._2978 or 1122147_._3_._peg_._616 or 1122147_._3_._peg_._989 or 1122147_._3_._peg_._990).
- H2O [cytosol] + ATP [cytosol] + L-Cysteate [extracellular] => ADP [cytosol] + Phosphate [cytosol] + H+ [cytosol] + L-Cysteate [cytosol]. cysteate transport via ABC system, encoded by 1122147_._3_._peg_._1523.
- H2O [cytosol] + ATP [cytosol] + gly-asp-L [extracellular] => ADP [cytosol] + Phosphate [cytosol] + H+ [cytosol] + gly-asp-L [cytosol]. oligopeptide-transporting ATPase (EC 3.6.3.23), encoded by (1122147_._3_._peg_._1866 or 1122147_._3_._peg_._994) or (1122147_._3_._peg_._1868 or 1122147_._3_._peg_._992) or (1122147_._3_._peg_._1865 or 1122147_._3_._peg_._993) or (1122147_._3_._peg_._1409 or 1122147_._3_._peg_._1575 or 1122147_._3_._peg_._1869 or 1122147_._3_._peg_._2978 or 1122147_._3_._peg_._616 or 1122147_._3_._peg_._989 or 1122147_._3_._peg_._990).
- H2O [cytosol] + ATP [cytosol] + MOPS [extracellular] => ADP [cytosol] + Phosphate [cytosol] + H+ [cytosol] + MOPS [cytosol]. MOPS transport via ABC system, encoded by 1122147_._3_._peg_._1523.
- 0.5 O2 [cytosol] + 2 H+ [cytosol] + Menaquinol 8 [cytosol] => H2O [cytosol] + 2 H+ [extracellular] + Menaquinone 8 [cytosol]. cytochrome oxidase bd (menaquinol-8: 2 protons), encoded by 1122147_._3_._peg_._208 or 1122147_._3_._peg_._209.
- H+ [extracellular] + HYXN [extracellular] <=> H+ [cytosol] + HYXN [cytosol]. Hypoxanthine ion-coupled transport, encoded by 1122147_._3_._peg_._472.
- H2O [cytosol] + ATP [cytosol] + crotonobetaine [extracellular] => ADP [cytosol] + Phosphate [cytosol] + H+ [cytosol] + crotonobetaine [cytosol]. Crotono-betaine ABC transport, encoded by 1122147_._3_._peg_._2125 and 1122147_._3_._peg_._2126 and 1122147_._3_._peg_._2126.
- H2O [cytosol] + ATP [cytosol] + Sulfoacetate [extracellular] => ADP [cytosol] + Phosphate [cytosol] + H+ [cytosol] + Sulfoacetate [cytosol]. sulfoacetate transport via ABC system, encoded by 1122147_._3_._peg_._1523.
- H2O [cytosol] + ATP [cytosol] + gly-pro-L [extracellular] => ADP [cytosol] + Phosphate [cytosol] + H+ [cytosol] + gly-pro-L [cytosol]. Dipeptide transport via ABC system (gly-pro-L) (EC 3.A.1.5.-), encoded by (1122147_._3_._peg_._1866 or 1122147_._3_._peg_._994) or (1122147_._3_._peg_._1868 or 1122147_._3_._peg_._992) or (1122147_._3_._peg_._1865 or 1122147_._3_._peg_._993) or (1122147_._3_._peg_._1409 or 1122147_._3_._peg_._1575 or 1122147_._3_._peg_._1869 or 1122147_._3_._peg_._2978 or 1122147_._3_._peg_._616 or 1122147_._3_._peg_._989 or 1122147_._3_._peg_._990).
- H2O [cytosol] + ATP [cytosol] + Gly-Leu [extracellular] => ADP [cytosol] + Phosphate [cytosol] + H+ [cytosol] + Gly-Leu [cytosol]. Gly-Leu ABC transporters (EC 3.A.1.5.-), encoded by (1122147_._3_._peg_._1866 or 1122147_._3_._peg_._994) or (1122147_._3_._peg_._1868 or 1122147_._3_._peg_._992) or (1122147_._3_._peg_._1865 or 1122147_._3_._peg_._993) or (1122147_._3_._peg_._1409 or 1122147_._3_._peg_._1575 or 1122147_._3_._peg_._1869 or 1122147_._3_._peg_._2978 or 1122147_._3_._peg_._616 or 1122147_._3_._peg_._989 or 1122147_._3_._peg_._990).
- H2O [cytosol] + ATP [cytosol] + BIOT [extracellular] => ADP [cytosol] + Phosphate [cytosol] + H+ [cytosol] + BIOT [cytosol]. Biotin ABC transporter, encoded by 1122147_._3_._peg_._1518.
- H2O [cytosol] + ATP [cytosol] + Mn2+ [extracellular] => ADP [cytosol] + Phosphate [cytosol] + Mn2+ [cytosol] + H+ [cytosol]. ABC-type manganese permease complex (EC 3.6.3.35, 3.A.1.15.-, 7.2.2.c), encoded by (1122147_._3_._peg_._1467 or 1122147_._3_._peg_._2871) and (1122147_._3_._peg_._1468 or 1122147_._3_._peg_._2872) and (1122147_._3_._peg_._1469 or 1122147_._3_._peg_._671).
- O2 [extracellular] <=> O2 [cytosol]. O2 transport via diffusion, no gene assigned.
- H2O [cytosol] + ATP [cytosol] + gly-glu-L [extracellular] => ADP [cytosol] + Phosphate [cytosol] + H+ [cytosol] + gly-glu-L [cytosol]. Dipeptide transport via ABC system (gly-glu), encoded by (1122147_._3_._peg_._1866 or 1122147_._3_._peg_._994) or (1122147_._3_._peg_._1868 or 1122147_._3_._peg_._992) or (1122147_._3_._peg_._1865 or 1122147_._3_._peg_._993) or (1122147_._3_._peg_._1409 or 1122147_._3_._peg_._1575 or 1122147_._3_._peg_._1869 or 1122147_._3_._peg_._2978 or 1122147_._3_._peg_._616 or 1122147_._3_._peg_._989 or 1122147_._3_._peg_._990).
- H2O [cytosol] + ATP [cytosol] + methanesulfonate [extracellular] => ADP [cytosol] + Phosphate [cytosol] + H+ [cytosol] + methanesulfonate [cytosol]. methanesulfonate transport via ABC system, encoded by 1122147_._3_._peg_._1523.
- H2O [cytosol] + ATP [cytosol] + Ala-Gln [extracellular] => ADP [cytosol] + Phosphate [cytosol] + H+ [cytosol] + Ala-Gln [cytosol]. oligopeptide-transporting ATPase (EC 3.6.3.23, 3.A.1.5.-), encoded by (1122147_._3_._peg_._1866 or 1122147_._3_._peg_._994) or (1122147_._3_._peg_._1868 or 1122147_._3_._peg_._992) or (1122147_._3_._peg_._1865 or 1122147_._3_._peg_._993) or (1122147_._3_._peg_._1409 or 1122147_._3_._peg_._1575 or 1122147_._3_._peg_._1869 or 1122147_._3_._peg_._2978 or 1122147_._3_._peg_._616 or 1122147_._3_._peg_._989 or 1122147_._3_._peg_._990).
- H+ [extracellular] + Uracil [extracellular] <=> H+ [cytosol] + Uracil [cytosol]. Uracil permease (EC 2.A.40.-.-), encoded by 1122147_._3_._peg_._243.
- H2O [cytosol] + ATP [cytosol] + met-L-ala-L [extracellular] => ADP [cytosol] + Phosphate [cytosol] + H+ [cytosol] + met-L-ala-L [cytosol]. Dipeptide transport via ABC system (met-ala) (EC 3.A.1.5.-), encoded by (1122147_._3_._peg_._1866 or 1122147_._3_._peg_._994) or (1122147_._3_._peg_._1868 or 1122147_._3_._peg_._992) or (1122147_._3_._peg_._1865 or 1122147_._3_._peg_._993) or (1122147_._3_._peg_._1409 or 1122147_._3_._peg_._1575 or 1122147_._3_._peg_._1869 or 1122147_._3_._peg_._2978 or 1122147_._3_._peg_._616 or 1122147_._3_._peg_._989 or 1122147_._3_._peg_._990).
- H2O [cytosol] + ATP [cytosol] + gly-asn-L [extracellular] => ADP [cytosol] + Phosphate [cytosol] + H+ [cytosol] + gly-asn-L [cytosol]. Dipeptide transport via ABC system (gly-asn) (EC 3.A.1.5.-), encoded by (1122147_._3_._peg_._1866 or 1122147_._3_._peg_._994) or (1122147_._3_._peg_._1868 or 1122147_._3_._peg_._992) or (1122147_._3_._peg_._1865 or 1122147_._3_._peg_._993) or (1122147_._3_._peg_._1409 or 1122147_._3_._peg_._1575 or 1122147_._3_._peg_._1869 or 1122147_._3_._peg_._2978 or 1122147_._3_._peg_._616 or 1122147_._3_._peg_._989 or 1122147_._3_._peg_._990).
- K+ [extracellular] <=> K+ [cytosol]. Potassium uptake (EC 1.A.1.-.-), encoded by 1122147_._3_._peg_._1264.
- H2O [cytosol] + ATP [cytosol] + Ala-His [extracellular] => ADP [cytosol] + Phosphate [cytosol] + H+ [cytosol] + Ala-His [cytosol]. oligopeptide-transporting ATPase (EC 3.6.3.23, 3.A.1.5.-), encoded by (1122147_._3_._peg_._1866 or 1122147_._3_._peg_._994) or (1122147_._3_._peg_._1868 or 1122147_._3_._peg_._992) or (1122147_._3_._peg_._1865 or 1122147_._3_._peg_._993) or (1122147_._3_._peg_._1409 or 1122147_._3_._peg_._1575 or 1122147_._3_._peg_._1869 or 1122147_._3_._peg_._2978 or 1122147_._3_._peg_._616 or 1122147_._3_._peg_._989 or 1122147_._3_._peg_._990).
- H2O [cytosol] + ATP [cytosol] + Thiamin [extracellular] => ADP [cytosol] + Phosphate [cytosol] + H+ [cytosol] + Thiamin [cytosol]. thiamine transport via ABC system (EC 7.6.2.p), encoded by 1122147_._3_._peg_._1959.
- H+ [extracellular] + L-Inositol [extracellular] <=> H+ [cytosol] + L-Inositol [cytosol]. Myo-inositol transporter 1, encoded by 1122147_._3_._peg_._829.
- CO2 [extracellular] <=> CO2 [cytosol]. CO2 transporter via diffusion, no gene assigned.
- Cl- [extracellular] => Cl- [cytosol]. chlorideion transport out via diffusion, no gene assigned.
- Sulfate [extracellular] + H+ [extracellular] => Sulfate [cytosol] + H+ [cytosol]. sulfate transport in via proton symport (EC 2.A.53.-.-), no gene assigned.
- H+ [extracellular] + Riboflavin [extracellular] => H+ [cytosol] + Riboflavin [cytosol]. riboflavin transport in via proton symport, no gene assigned.
- CoA [extracellular] => CoA [cytosol]. CoA transporter, no gene assigned.
- NADP [extracellular] => NADP [cytosol]. NADP transporter, no gene assigned.
- L-Lysine [extracellular] + H+ [extracellular] => L-Lysine [cytosol] + H+ [cytosol]. L-lysine reversible transport via proton symport, no gene assigned.
- H2O [cytosol] + ATP [cytosol] + meso-2,6-Diaminopimelate [extracellular] => ADP [cytosol] + Phosphate [cytosol] + H+ [cytosol] + meso-2,6-Diaminopimelate [cytosol]. M-diaminopimelic acid ABC transport (EC 7.4.2.-), no gene assigned.
- H+ [extracellular] + L-Valine [extracellular] => H+ [cytosol] + L-Valine [cytosol]. L-valine transport in via proton symport, no gene assigned.
- Menaquinone 7 [extracellular] => Menaquinone 7 [cytosol]. Menaquinone transport, no gene assigned.
- Ca2+ [extracellular] + H+ [cytosol] => Ca2+ [cytosol] + H+ [extracellular]. calcium transport in/out via proton antiporter (EC 2.A.19.-.-), no gene assigned.
- H+ [extracellular] + ocdca [extracellular] => H+ [cytosol] + ocdca [cytosol]. Octadecanoate transport via proton symport, no gene assigned.
- H+ [extracellular] + L-Isoleucine [extracellular] => H+ [cytosol] + L-Isoleucine [cytosol]. Branched chain amino acid:H+ symporter (Isoleucine), no gene assigned.
- L-Tryptophan [extracellular] + H+ [extracellular] => L-Tryptophan [cytosol] + H+ [cytosol]. L-tryptophan transport in via proton symport (EC 2.A.3.1.-), no gene assigned.
- H2O [cytosol] + ATP [cytosol] + Spermidine [extracellular] => ADP [cytosol] + Phosphate [cytosol] + H+ [cytosol] + Spermidine [cytosol]. spermidine transport via ABC system (EC 3.6.3.31), no gene assigned.
- H+ [extracellular] + Guanosine [extracellular] => H+ [cytosol] + Guanosine [cytosol]. Guanosine ion-coupled transport, no gene assigned.
- 2 H+ [extracellular] + Dephospho-CoA [extracellular] => 2 H+ [cytosol] + Dephospho-CoA [cytosol]. Dephospho-CoA transporter, no gene assigned.
- H+ [extracellular] + Folate [extracellular] => H+ [cytosol] + Folate [cytosol]. folate transport via proton simport, no gene assigned.
- H2O [cytosol] + ATP [cytosol] + Heme [extracellular] => ADP [cytosol] + Phosphate [cytosol] + Heme [cytosol] + H+ [cytosol]. Heme transport via ABC system, no gene assigned.
- L-Arginine [extracellular] + H+ [extracellular] => L-Arginine [cytosol] + H+ [cytosol]. ARGt2, no gene assigned.
- H2O [cytosol] + ATP [cytosol] + Cu2+ [extracellular] => ADP [cytosol] + Phosphate [cytosol] + Cu2+ [cytosol] + H+ [cytosol]. Copper transport via ABC system, encoded by 1122147_._3_._peg_._1051 or 1122147_._3_._peg_._1643 or 1122147_._3_._peg_._2502 or 1122147_._3_._peg_._387.
- H2O [cytosol] + ATP [cytosol] + Cu2+ [cytosol] => ADP [cytosol] + Phosphate [cytosol] + Cu2+ [extracellular] + H+ [cytosol]. Copper-transporting ATPase (EC 3.6.3.-, 3.6.3.4, 3.A.3.-.-), encoded by 1122147_._3_._peg_._1051 or 1122147_._3_._peg_._1643 or 1122147_._3_._peg_._2502 or 1122147_._3_._peg_._387.
- H2O [cytosol] + ATP [cytosol] + Mg [extracellular] => ADP [cytosol] + Phosphate [cytosol] + H+ [cytosol] + Mg [cytosol]. Mg2+-importing ATPase (EC 3.6.3.2, 7.2.2.m), no gene assigned.
- Mg [cytosol] <=> Mg [extracellular]. magnesium transport in/out via permease (no H+) (EC 1.A.35.-.-), encoded by 1122147_._3_._peg_._362 or 1122147_._3_._peg_._985.